Amino sugar and nucleotide sugar metabolism in Prevotella sp. Marseille-P4119 (metagenomic species pangenome msp_0651)
Subsystem of Gut microbiome atlas model msp_0651, a genome-scale metabolic model of Prevotella sp. Marseille-P4119 (metagenomic species pangenome msp_0651). It holds 16 reactions.
The model file names no subsystems; reactions are grouped by the subsystem or pathway that their identifiers have in BiGG, VMH, KEGG or MetaCyc, so a group may be only a fragment of its pathway.

1. Hexosaminidase, EC 3.2.1.52
   H2O + Chitobiose → 2 N-Acetyl-D-glucosamine  (cytosol)

2. N-Acetylneuraminate pyruvate-lyase, EC 4.1.3.3
   Neu5Ac ⇌ Pyruvate + N-Acetyl-D-mannosamine  (cytosol)

3. D-Glucosamine 1-phosphate 1,6-phosphomutase, EC 5.4.2.10, 5.4.2.2
   D-Glucosamine1-phosphate ⇌ D-Glucosamine phosphate  (cytosol)

4. D-Glucosamine-6-phosphate ketol-isomerase(deaminating), EC 3.5.99.6
   H2O + D-Glucosamine phosphate ⇌ NH3 + D-fructose-6-phosphate  (cytosol)

5. CDPglucose 4,6-hydro-lyase, EC 4.2.1.45
   CDP-glucose → H2O + CDP-4-dehydro-6-deoxy-D-glucose  (cytosol)

6. Acetyl-CoA:D-glucosamine-1-phosphate N-acetyltransferase, EC 2.3.1.157, 2.3.1.4
   Acetyl-CoA + D-Glucosamine1-phosphate → CoA + H+ + N-Acetyl-D-glucosamine1-phosphate  (cytosol)

7. UTP:N-acetyl-alpha-D-glucosamine-1-phosphate uridylyltransferase, EC 2.7.7.23
   UTP + N-Acetyl-D-glucosamine1-phosphate ⇌ PPi + UDP-N-acetylglucosamine  (cytosol)

8. UDP-N-acetyl-D-glucosamine 2-epimerase, EC 5.1.3.14
   UDP-N-acetylglucosamine ⇌ UDP-N-acetyl-D-mannosamine  (cytosol)

9. rxn01953, EC 3.1.4.-, 5.1.3.14
   H2O + UDP-N-acetyl-D-mannosamine → UDP + N-Acetyl-D-mannosamine  (cytosol)

10. Phosphoenolpyruvate:UDP-N-acetyl-D-glucosamine, EC 2.5.1.7
   UDP-N-acetylglucosamine + Phosphoenolpyruvate ⇌ Phosphate + H+ + UDP-N-acetylglucosamine enolpyruvate  (cytosol)

11. UDP-N-acetylmuramate:NADP+ oxidoreductase, EC 1.1.1.158
   NADH + H+ + UDP-N-acetylglucosamine enolpyruvate → NAD + UDP-MurNAc  (cytosol)

12. UDP-N-acetylmuramate:NADP+ oxidoreductase, EC 1.1.1.158
   NADPH + H+ + UDP-N-acetylglucosamine enolpyruvate → NADP + UDP-MurNAc  (cytosol)

13. rxn07474, EC 2.6.1.-
   2-Oxoglutarate + UDP-L-Ara4N → L-Glutamate + UDP-L-Ara4O  (cytosol)

14. rxn07476, EC 2.7.8.-
   Undecaprenylphosphate + UDP-L-Ara4FN ⇌ UDP + Undecaprenyl phosphate alpha-L-Ara4FN  (cytosol)

15. N-acetylmuramate 6-phosphate hydrolase, EC 4.2.1.126
   H2O + MurNAc 6-phosphate → D-Lactate + N-Acetyl-D-glucosamine 6-phosphate  (cytosol)

16. N-Acetyl-D-glucosamine-6-phosphate amidohydrolase, EC 3.5.1.25
   H2O + N-Acetyl-D-glucosamine 6-phosphate → Acetate + D-Glucosamine phosphate  (cytosol)